Pathway: Protein export - Bifidobacterium longum subsp. infantis 157F
KEGG pathway blf03060
Organism: Bifidobacterium longum subsp. infantis 157F (Prokaryotes > Bacteria > Actinomycetota > Bifidobacterium)
Derived from the reference map by orthology, which does not show that the pathway is active here.
Class: Genetic Information Processing > Folding, sorting and degradation

The protein export is the active transport of proteins from the cytoplasm to the exterior of the cell, or to the periplasmic compartment in Gram-negative bacteria. The sec dependent pathway is the general protein export system that transports newly synthesized proteins into or across the cell membrane. The translocation channel is formed from a conserved trimeric membrane protein complex, called the Sec61/SecY complex. The twin-arginine translocation (Tat) pathway is another protein transport system that transports folded proteins in bacteria, archaea, and chloroplasts. Many Tat systems comprise three functionally different membrane proteins, TatA, TatB, and TatC, but TatA and TatE seem to have overlapping functions, with TatA having by far the more important role.

## Genes
* BLIF_1730: preprotein translocase subunit SecY [K03076]
* BLIF_1819: preprotein translocase subunit SecE [K03073]
* BLIF_1093: preprotein translocase subunit SecG [K03075]
* BLIF_1019: conserved hypothetical protein [K03210]
* BLIF_2003: conserved hypothetical protein [K03217]
* BLIF_1223: preprotein translocase subunit SecA [K03070; EC 7.4.2.8]
* BLIF_0300: signal recognition particle protein [K03106; EC 3.6.5.4]
* BLIF_0178: signal recognition particle-docking protein [K03110]
* BLIF_0330: putative signal peptidase [K03100; EC 3.4.21.89]
* BLIF_0955: signal peptidase [K03100; EC 3.4.21.89]
* BLIF_1368: putative lipoprotein signal peptidase [K03101; EC 3.4.23.36]
